Metabolic pathways - Vidua macroura (Pin-tailed whydah) (part 7 of 9)
KEGG pathway vmc01100
Organism: Vidua macroura (Pin-tailed whydah) (Eukaryotes > Animals > Birds > Passeriformes)
The steps and any description are KEGG's general ones. This genome's genes are matched to them by orthology.
Only part of this genome's gene assignments is listed here.

## Further reactions
* NAD+ <=> Nicotinamide. NAD+ + Protein N6-acetyl-L-lysine + H2O <=> Nicotinamide + Protein lysine + O-Acetyl-ADP-ribose + H+ (R10634, EC 2.3.1.286). Catalysed by NAD-dependent protein deacetylase sirtuin 3: SIRT3; NAD-dependent protein deacetylase sirtuin 5: SIRT5.
* NAD+ <=> NADP+. NADPH + NAD+ + H+ <=> NADP+ + NADH + H+ (R13176, EC 7.1.1.1). Catalysed by proton-translocating NAD(P)+ transhydrogenase: NNT (128822592).
* dGDP <=> dGTP. dGTP + Pyruvate <=> dGDP + Phosphoenolpyruvate (R01858, EC 2.7.1.40). Catalysed by pyruvate kinase: PKM.
* Links Enzyme N6-(lipoyl)lysine + 4-Methyl-2-oxopentanoate and [Dihydrolipoyllysine-residue (2-methylpropanoyl)transferase] S-(3-methylbutanoyl)dihydrolipoyllysine. 4-Methyl-2-oxopentanoate + Enzyme N6-(lipoyl)lysine <=> [Dihydrolipoyllysine-residue (2-methylpropanoyl)transferase] S-(3-methylbutanoyl)dihydrolipoyllysine + CO2 (R01702, EC 1.2.4.4). Catalysed by 2-oxoisovalerate dehydrogenase E1 component subunit alpha: BCKDHA.
* L-Arginine <=> N(omega)-Hydroxyarginine. L-Arginine + Oxygen + NADPH + H+ <=> N(omega)-Hydroxyarginine + NADP+ + H2O (R00558, EC 1.14.13.39). Catalysed by nitric-oxide synthase, brain: NOS1 (128816388); nitric-oxide synthase, inducible: NOS2 (128817358).
* N(omega)-Hydroxyarginine <=> Nitric oxide. NADPH + 2 N(omega)-Hydroxyarginine + 2 Oxygen + H+ <=> NADP+ + 2 Nitric oxide + 2 L-Citrulline + 2 H2O (R00111, EC 1.14.13.39). Catalysed by nitric-oxide synthase, brain: NOS1; nitric-oxide synthase, inducible: NOS2.
* 4-Guanidinobutanoate <=> 4-Aminobutanoate. L-Arginine + 4-Aminobutanoate <=> L-Ornithine + 4-Guanidinobutanoate (R01989, EC 2.1.4.1). Catalysed by glycine amidinotransferase: GATM.
* 4-Aminobutanoate <=> Homocarnosine. Homocarnosine + H2O <=> 4-Aminobutanoate + L-Histidine (R01992, EC 3.4.13.18, 3.4.13.20). Catalysed by beta-Ala-His dipeptidase: CNDP1; cytosolic nonspecific dipeptidase: CNDP2.
* D-Arginine <=> 5-Guanidino-2-oxopentanoate. D-Arginine + H2O + Oxygen <=> 5-Guanidino-2-oxopentanoate + Ammonia + Hydrogen peroxide (R02923, EC 1.4.3.3). Catalysed by D-amino-acid oxidase: DAO.
* L-Citrulline <=> L-Arginine. 2 L-Arginine + 4 Oxygen + 3 NADPH + 3 H+ <=> 2 Nitric oxide + 2 L-Citrulline + 3 NADP+ + 4 H2O (R00557, EC 1.14.13.39). Catalysed by nitric-oxide synthase, brain: NOS1; nitric-oxide synthase, inducible: NOS2.
* Pyridoxamine phosphate <=> Pyridoxamine. ATP + Pyridoxamine <=> ADP + Pyridoxamine phosphate (R02493, EC 2.7.1.35). Catalysed by pyridoxine kinase: PDXK.
* Pyridoxamine phosphate <=> Pyridoxamine. Pyridoxamine + Orthophosphate <=> Pyridoxamine phosphate + H2O (R02494, EC 3.1.3.74). Catalysed by pyridoxal phosphatase: PDXP; pyridoxal phosphate phosphatase PHOSPHO2: PHOSPHO2.
* D-Gluconic acid <=> D-Glucono-1,5-lactone. D-Glucono-1,5-lactone + H2O <=> D-Gluconic acid (R01519, EC 3.1.1.17). Catalysed by gluconolactonase: 128803512.
* D-Gluconic acid <=> 6-Phospho-D-gluconate. ATP + D-Gluconic acid <=> ADP + 6-Phospho-D-gluconate (R01737, EC 2.7.1.12). Catalysed by gluconokinase: IDNK (128822685).
* Tryptamine <=> Indole-3-acetaldehyde. Tryptamine + H2O + Oxygen <=> Indole-3-acetaldehyde + Ammonia + Hydrogen peroxide (R02173, EC 1.4.3.4). Catalysed by monoamine oxidase: MAOB, 128803902.
* Pregnenolone <=> 3beta-Hydroxypregn-5-en-20-one sulfate. Pregnenolone + Sulfate <=> 3beta-Hydroxypregn-5-en-20-one sulfate + H2O (R08942, EC 3.1.6.2). Catalysed by steryl-sulfatase: STS.
* 11beta-Hydroxyandrost-4-ene-3,17-dione <=> Adrenosterone. 11beta-Hydroxyandrost-4-ene-3,17-dione + NADP+ <=> Adrenosterone + NADPH + H+ (R04758, EC 1.1.1.146). Catalysed by corticosteroid 11-beta-dehydrogenase isozyme 1: 128818776, 128818777, HSD11B1L.
* Androstenedione <=> 5alpha-Androstane-3,17-dione. 5alpha-Androstane-3,17-dione + NADP+ <=> Androstenedione + NADPH + H+ (R10242, EC 1.3.1.22). Catalysed by 3-oxo-5-alpha-steroid 4-dehydrogenase 2: SRD5A2; 3-oxo-5-alpha-steroid 4-dehydrogenase 3 / polyprenol reductase: SRD5A3.
* Dehydroepiandrosterone <=> Dehydroepiandrosterone sulfate. Dehydroepiandrosterone sulfate + H2O <=> Dehydroepiandrosterone + Sulfate (R03404, EC 3.1.6.2). Catalysed by steryl-sulfatase: STS.
* Estrone <=> Estradiol-17beta. Estradiol-17beta + NAD+ <=> Estrone + NADH + H+ (R02352, EC 1.1.1.62). Catalysed by 17beta-estradiol 17-dehydrogenase: HSD17B1 (128819958); 17beta-estradiol 17-dehydrogenase / very-long-chain 3-oxoacyl-CoA reductase: HSD17B12 (128808861); 17beta-estradiol 17-dehydrogenase / 3alpha(17beta)-hydroxysteroid dehydrogenase (NAD+): HSD17B2.
* Estriol <=> 16alpha-Hydroxyestrone. Estriol + NAD+ <=> 16alpha-Hydroxyestrone + NADH + H+ (R04681, EC 1.1.1.62). Catalysed by 17beta-estradiol 17-dehydrogenase: HSD17B1; 17beta-estradiol 17-dehydrogenase / very-long-chain 3-oxoacyl-CoA reductase: HSD17B12; 17beta-estradiol 17-dehydrogenase / 3alpha(17beta)-hydroxysteroid dehydrogenase (NAD+): HSD17B2.
* Estriol <=> 16alpha-Hydroxyestrone. Estriol + NADP+ <=> 16alpha-Hydroxyestrone + NADPH + H+ (R04682, EC 1.1.1.62). Catalysed by 17beta-estradiol 17-dehydrogenase: HSD17B1; 17beta-estradiol 17-dehydrogenase / very-long-chain 3-oxoacyl-CoA reductase: HSD17B12; 17beta-estradiol 17-dehydrogenase / 3alpha(17beta)-hydroxysteroid dehydrogenase (NAD+): HSD17B2.
* Estrone <=> Estradiol-17beta. Estradiol-17beta + NADP+ <=> Estrone + NADPH + H+ (R02353, EC 1.1.1.62). Catalysed by 17beta-estradiol 17-dehydrogenase: HSD17B1; 17beta-estradiol 17-dehydrogenase / very-long-chain 3-oxoacyl-CoA reductase: HSD17B12; 17beta-estradiol 17-dehydrogenase / 3alpha(17beta)-hydroxysteroid dehydrogenase (NAD+): HSD17B2.
* Thymine <=> Thymidine. Thymidine + Orthophosphate <=> Thymine + 2-Deoxy-D-ribose 1-phosphate (R01570, EC 2.4.2.4). Catalysed by thymidine phosphorylase: TYMP (128807063).
* Thymidine <=> dTMP. ATP + Thymidine <=> ADP + dTMP (R01567, EC 2.7.1.21). Catalysed by thymidine kinase: TK1 (128816779).
* dTMP <=> dTDP. dTDP + H2O <=> dTMP + Orthophosphate (R02092, EC 3.6.1.5). Catalysed by apyrase: ENTPD1, 128817545, 128817546, ENTPD3.
* dTDP <=> dTTP. dTTP + H2O <=> dTDP + Orthophosphate (R02095, EC 3.6.1.5). Catalysed by apyrase: ENTPD1, 128817545, 128817546, ENTPD3.
* dTTP <=> dTMP. dTTP + H2O <=> dTMP + Diphosphate (R11323, EC 3.6.1.9). Catalysed by ectonucleotide pyrophosphatase/phosphodiesterase family member 1/3: ENPP1, ENPP3.
* Thymidine <=> dTMP. dTMP + H2O <=> Thymidine + Orthophosphate (R01569, EC 3.1.3.5, 3.1.3.89). Catalysed by 5'-nucleotidase: NT5C1B, 128808396, NT5C2, NT5M, NT5C, NT5C1A, 128820203; 5'-deoxynucleotidase: HDDC2; 5'-nucleotidase: NT5E.
* iGb4-Cer + UDP-N-acetyl-D-galactosamine <=> (Gal)2 (GalNAc)2 (Glc)1 (Cer)1. UDP-N-acetyl-D-galactosamine + iGb4-Cer <=> UDP + G02977 (R11322, EC 2.4.1.88). Catalysed by globoside alpha-N-acetylgalactosaminyltransferase: GBGT1 (128817691).
* Thomsen-Friedenreich antigen <=> Sialyl T antigen. CMP-N-acetylneuraminate + Thomsen-Friedenreich antigen <=> CMP + Sialyl T antigen (R05913, EC 2.4.3.4). Catalysed by beta-galactoside alpha-2,3-sialyltransferase (sialyltransferase 4B): ST3GAL2 (128812933).
* Sialyl T antigen <=> (Gal)1 (GalNAc)1 (Neu5Ac)2 (Ser/Thr)1. CMP-N-acetylneuraminate + Sialyl T antigen <=> CMP + G00027 (R05914, EC 2.4.3.7). Catalysed by N-acetylgalactosaminide alpha-2,6-sialyltransferase (sialyltransferase 7D): ST6GALNAC4 (128817711).
* (GalNAc)1 (GlcNAc)1 (Ser/Thr)1 <=> (Gal)1 (GalNAc)1 (GlcNAc)1 (Ser/Thr)1. UDP-D-galactose + G00031 <=> UDP + G00032 (R07628, EC 2.4.1.-). Catalysed by beta-1,4-galactosyltransferase 5: B4GALT5.
* Biotin <=> Biotinyl-5'-AMP. ATP + Biotin <=> Diphosphate + Biotinyl-5'-AMP (R01074, EC 6.3.4.10, 6.3.4.11, 6.3.4.15, 6.3.4.9). Catalysed by biotin---protein ligase: HLCS (128803523).
* Biotinyl-5'-AMP <=> Holo-[carboxylase]. Biotinyl-5'-AMP + Apo-[carboxylase] <=> AMP + Holo-[carboxylase] (R05145, EC 6.3.4.10, 6.3.4.11, 6.3.4.15, 6.3.4.9). Catalysed by biotin---protein ligase: HLCS.
* HCO3- <=> CO2. HCO3- + H+ <=> CO2 + H2O (R10092, EC 4.2.1.1). Catalysed by carbonic anhydrase: CA7 (128813006); carbonic anhydrase 2: 128805989; carbonic anhydrase 4: CA4 (128817489).
* Maltose <=> D-Glucose. Maltose + H2O <=> 2 D-Glucose (R00028, EC 3.2.1.20). Catalysed by lysosomal alpha-glucosidase: 128815607, GAA; neutral alpha-glucosidase C: GANC.
* S-Adenosyl-L-homocysteine <=> S-Adenosyl-L-methionine. S-Adenosyl-L-methionine + Glycine <=> S-Adenosyl-L-homocysteine + Sarcosine (R00367, EC 2.1.1.20). Catalysed by glycine N-methyltransferase: GNMT (128805525).
* 6-Pyruvoyltetrahydropterin <=> 6-Lactoyl-5,6,7,8-tetrahydropterin. 6-Lactoyl-5,6,7,8-tetrahydropterin + NADP+ <=> 6-Pyruvoyltetrahydropterin + NADPH + H+ (R04285, EC 1.1.1.184, 1.1.1.21). Catalysed by aldehyde reductase: 128807830, 128807962; carbonyl reductase 1: 128803855.
* Tetrahydrobiopterin <=> Dihydrobiopterin. Dihydrobiopterin + NADH + H+ <=> Tetrahydrobiopterin + NAD+ (R01793, EC 1.5.1.34). Catalysed by dihydropteridine reductase: QDPR (128806219).
* 7,8-Dihydrobiopterin <=> Sepiapterin. 7,8-Dihydrobiopterin + NADP+ <=> Sepiapterin + NADPH + H+ (R02975, EC 1.1.1.184). Catalysed by carbonyl reductase 1: 128803855.
* Tetrahydrobiopterin <=> Dihydrobiopterin. Dihydrobiopterin + NADPH + H+ <=> Tetrahydrobiopterin + NADP+ (R01794, EC 1.5.1.34). Catalysed by dihydropteridine reductase: QDPR.
* 4a-Hydroxytetrahydrobiopterin <=> Dihydrobiopterin. 4a-Hydroxytetrahydrobiopterin <=> Dihydrobiopterin + H2O (R04734, EC 4.2.1.96). Catalysed by 4a-hydroxytetrahydrobiopterin dehydratase: PCBD1 (128810678), PCBD2 (128814785).
* Tetrahydrobiopterin <=> 4a-Hydroxytetrahydrobiopterin. L-Tryptophan + Tetrahydrobiopterin + Oxygen <=> 5-Hydroxy-L-tryptophan + 4a-Hydroxytetrahydrobiopterin (R07213, EC 1.14.16.4). Catalysed by tryptophan 5-monooxygenase: TPH2, TPH1.
* Tetrahydrobiopterin <=> 6-(1'-Hydroxy-2'-oxopropyl)-tetrahydropterin. Tetrahydrobiopterin + NADP+ <=> 6-(1'-Hydroxy-2'-oxopropyl)-tetrahydropterin + NADPH + H+ (R11764, EC 1.1.1.21). Catalysed by aldehyde reductase: 128807830, 128807962.
* N-Acetylneuraminate <=> N-Acetyl-D-mannosamine. N-Acetylneuraminate <=> N-Acetyl-D-mannosamine + Pyruvate (R01811, EC 4.1.3.3). Catalysed by N-acetylneuraminate lyase: NPL (128811670).
* Tyramine <=> 4-Hydroxyphenylacetaldehyde. Tyramine + H2O + Oxygen <=> 4-Hydroxyphenylacetaldehyde + Ammonia + Hydrogen peroxide (R02382, EC 1.4.3.21, 1.4.3.4). Catalysed by monoamine oxidase: MAOB, 128803902; primary-amine oxidase: 128819902.
* Very-long-chain acyl-CoA <=> Very-long-chain trans-2,3-dehydroacyl-CoA. Very-long-chain acyl-CoA + NADP+ <=> Very-long-chain trans-2,3-dehydroacyl-CoA + NADPH + H+ (R10828, EC 1.3.1.93). Catalysed by very-long-chain enoyl-CoA reductase: 128811452, TECR (128821332).
* 1,3-Diaminopropane <=> 3-Aminopropanal. 1,3-Diaminopropane + Oxygen + H2O <=> 3-Aminopropanal + Ammonia + Hydrogen peroxide (R03139, EC 1.4.3.21). Catalysed by primary-amine oxidase: 128819902.
* Sphinganine <=> Sphinganine 1-phosphate. ATP + Sphinganine <=> ADP + Sphinganine 1-phosphate (R02976, EC 2.7.1.91). Catalysed by sphingosine kinase: SPHK1.
* Sphinganine 1-phosphate <=> Ethanolamine phosphate. Sphinganine 1-phosphate <=> Ethanolamine phosphate + Hexadecanal (R02464, EC 4.1.2.27). Catalysed by sphinganine-1-phosphate aldolase: SGPL1.
* Ethanolamine phosphate <=> Acetaldehyde. Ethanolamine phosphate + H2O <=> Acetaldehyde + Ammonia + Orthophosphate (R00748, EC 4.2.3.2). Catalysed by ethanolamine-phosphate phospho-lyase: ETNPPL (128806640).
* Sphinganine <=> Dihydroceramide. Dihydroceramide + H2O <=> Fatty acid + Sphinganine (R06518, EC 3.5.1.23). Catalysed by dihydroceramidase: ACER3 (128803721); acid ceramidase: ASAH1.
* Sphinganine <=> Sphinganine 1-phosphate. Sphinganine 1-phosphate + H2O <=> Sphinganine + Orthophosphate (R06520, EC 3.1.3.4). Catalysed by phospholipid phosphatase: PLPP3, PLPP2, PLPP1; sphingosine-1-phosphate phosphatase 1: SGPP1 (128809129); sphingosine-1-phosphate phosphotase 2: SGPP2 (128812432).
* Phytosphingosine <=> Phytoceramide. Phytoceramide + H2O <=> Fatty acid + Phytosphingosine (R06528, EC 3.5.1.23). Catalysed by acid ceramidase: ASAH1.
* N-Acylsphingosine <=> Ceramide 1-phosphate. ATP + N-Acylsphingosine <=> ADP + Ceramide 1-phosphate (R01495, EC 2.7.1.138). Catalysed by ceramide kinase: CERK (128807706).
* N-Acylsphingosine <=> Sphingosine. Acyl-CoA + Sphingosine <=> CoA + N-Acylsphingosine (R01496, EC 2.3.1.297, 2.3.1.298, 2.3.1.299). Catalysed by sphingoid base N-stearoyltransferase: CERS1; very-long-chain ceramide synthase: CERS4, CERS2; very-long-chain ceramide synthase / ultra-long-chain ceramide synthase: CERS3.
* Sphingosine <=> Psychosine. UDP-alpha-D-galactose + Sphingosine <=> UDP + Psychosine (R01928, EC 2.4.1.47). Catalysed by ceramide galactosyltransferase: UGT8, 128811067.
* Sphingosine <=> Sphingosine 1-phosphate. Sphingosine 1-phosphate + H2O <=> Sphingosine + Orthophosphate (R06521, EC 3.1.3.4). Catalysed by phospholipid phosphatase: PLPP3, PLPP2, PLPP1; sphingosine-1-phosphate phosphatase 1: SGPP1; sphingosine-1-phosphate phosphotase 2: SGPP2.
* Sphingosine <=> Psychosine. Psychosine + H2O <=> D-Galactose + Sphingosine (R13179, EC 3.2.1.46). Catalysed by galactosylceramidase: GALC (128809167).
* N-Acylsphingosine <=> Glucosylceramide. Glucosylceramide + H2O <=> D-Glucose + N-Acylsphingosine (R01498, EC 3.2.1.45). Catalysed by non-lysosomal glucosylceramidase: GBA2 (128821524).
* N-Acylsphingosine <=> Sphingomyelin. Sphingomyelin + H2O <=> N-Acylsphingosine + Choline phosphate (R02541, EC 3.1.4.12). Catalysed by sphingomyelin phosphodiesterase: SMPD1 (128804350); sphingomyelin phosphodiesterase 2: SMPD2 (128818696); sphingomyelin phosphodiesterase 3: SMPD3 (128812681); sphingomyelin phosphodiesterase 4: SMPD4 (128816371).
* N-Acylsphingosine <=> Galactosylceramide. Galactosylceramide + H2O <=> D-Galactose + N-Acylsphingosine (R03617, EC 3.2.1.46). Catalysed by galactosylceramidase: GALC.
* Galactosylceramide <=> GM4. Galactosylceramide + N-Acetylneuraminate <=> GM4 + H2O (R04018, EC 3.2.1.18). Catalysed by sialidase-2/3/4: NEU3 (128803490), NEU2 (128812340).
* Galactosylceramide <=> Sulfatide. Sulfatide + H2O <=> Galactosylceramide + Sulfate (R04856, EC 3.1.6.8). Catalysed by arylsulfatase A: ARSA (128808134), 128808135.
* N-Acylsphingosine <=> Ceramide 1-phosphate. Ceramide 1-phosphate + H2O <=> N-Acylsphingosine + Orthophosphate (R06522, EC 3.1.3.4). Catalysed by phospholipid phosphatase: PLPP3, PLPP2, PLPP1; sphingosine-1-phosphate phosphatase 1: SGPP1; sphingosine-1-phosphate phosphotase 2: SGPP2.
* N-Acylsphingosine <=> Sphingomyelin. N-Acylsphingosine + Phosphatidylcholine <=> Sphingomyelin + 1,2-Diacyl-sn-glycerol (R08969, EC 2.7.8.27). Catalysed by sphingomyelin synthase / ceramide phosphoethanolamine synthase / phosphatidylethanolamine phospholipase C: SGMS2 (128805953), SGMS1 (128810645).
* S-(Hydroxymethyl)glutathione <=> S-Formylglutathione. S-(Hydroxymethyl)glutathione + NAD+ <=> S-Formylglutathione + NADH + H+ (R06983, EC 1.1.1.284). Catalysed by S-(hydroxymethyl)glutathione dehydrogenase / alcohol dehydrogenase: 128806683.
* S-Formylglutathione <=> Formate. S-Formylglutathione + H2O <=> Formate + Glutathione (R00527, EC 3.1.2.12). Catalysed by S-formylglutathione hydrolase: ESD (128804199).
* (GalNAc)2 (GlcA)1 (S)2 <=> DWA-2. G12336 + H2O <=> DWA-2 + N-Acetylgalactosamine 4-sulfate (R07825, EC 3.2.1.35). Catalysed by hyaluronoglucosaminidase: SPAM1, 128807596, HYAL4, HYAL3, HYAL2, HYAL1.
* Molybdoenzyme molybdenum cofactor <=> Thio-molybdenum cofactor. Molybdoenzyme molybdenum cofactor + L-Cysteine + Reduced acceptor + H+ <=> Thio-molybdenum cofactor + L-Alanine + H2O + Acceptor (R11583, EC 2.8.1.9). Catalysed by molybdenum cofactor sulfurtransferase: MOCOS (128816248).
* Dopamine <=> 3,4-Dihydroxyphenylacetaldehyde. Dopamine + H2O + Oxygen <=> 3,4-Dihydroxyphenylacetaldehyde + Ammonia + Hydrogen peroxide (R04300, EC 1.4.3.21, 1.4.3.4). Catalysed by monoamine oxidase: MAOB, 128803902; primary-amine oxidase: 128819902.
* Dopamine <=> 3-Methoxytyramine. S-Adenosyl-L-methionine + Dopamine <=> S-Adenosyl-L-homocysteine + 3-Methoxytyramine (R04301, EC 2.1.1.6). Catalysed by catechol O-methyltransferase: TOMT (128803595), COMT (128816418).
* 3-Methoxytyramine <=> 3-Methoxy-4-hydroxyphenylacetaldehyde. 3-Methoxytyramine + H2O + Oxygen <=> 3-Methoxy-4-hydroxyphenylacetaldehyde + Hydrogen peroxide + Ammonia (R04890, EC 1.4.3.4). Catalysed by monoamine oxidase: MAOB, 128803902.
* 3-Methoxy-4-hydroxyphenylacetaldehyde <=> Homovanillate. 3-Methoxy-4-hydroxyphenylacetaldehyde + NAD+ + H2O <=> Homovanillate + NADH + H+ (R04888, EC 1.2.1.5). Catalysed by aldehyde dehydrogenase (NAD(P)+): 128808630.
* Homovanillate <=> 3,4-Dihydroxyphenylacetate. S-Adenosyl-L-methionine + 3,4-Dihydroxyphenylacetate <=> S-Adenosyl-L-homocysteine + Homovanillate (R03304, EC 2.1.1.6). Catalysed by catechol O-methyltransferase: TOMT, COMT.
* 3-Methoxy-4-hydroxyphenylacetaldehyde <=> Homovanillate. 3-Methoxy-4-hydroxyphenylacetaldehyde + NADP+ + H2O <=> Homovanillate + NADPH + H+ (R04889, EC 1.2.1.5). Catalysed by aldehyde dehydrogenase (NAD(P)+): 128808630.
* gamma-L-Glutamyl-L-cysteine <=> 5-Oxoproline + L-Cysteine (R02743, EC 4.3.2.9). Catalysed by gamma-glutamylcyclotransferase: GGCT (128808120).
* Propanoate <=> Propanoyl-CoA. ATP + Propanoate + CoA <=> AMP + Diphosphate + Propanoyl-CoA (R00925, EC 6.2.1.1, 6.2.1.17). Catalysed by acetyl-CoA synthetase: ACSS1, ACSS2; propionyl-CoA synthetase: ACSS3 (128807104).
* D-Tagatose 6-phosphate <=> D-Tagatose 1,6-bisphosphate. D-Tagatose 6-phosphate + ATP <=> D-Tagatose 1,6-bisphosphate + ADP (R03236, EC 2.7.1.11). Catalysed by 6-phosphofructokinase 1: PFKP, PFKL, PFKM.
* D-Tagatose 6-phosphate <=> D-Tagatose 1,6-bisphosphate. CTP + D-Tagatose 6-phosphate <=> CDP + D-Tagatose 1,6-bisphosphate (R03237, EC 2.7.1.11). Catalysed by 6-phosphofructokinase 1: PFKP, PFKL, PFKM.
* D-Tagatose 6-phosphate <=> D-Tagatose 1,6-bisphosphate. UTP + D-Tagatose 6-phosphate <=> UDP + D-Tagatose 1,6-bisphosphate (R03238, EC 2.7.1.11). Catalysed by 6-phosphofructokinase 1: PFKP, PFKL, PFKM.
* D-Tagatose 6-phosphate <=> D-Tagatose 1,6-bisphosphate. ITP + D-Tagatose 6-phosphate <=> IDP + D-Tagatose 1,6-bisphosphate (R03239, EC 2.7.1.11). Catalysed by 6-phosphofructokinase 1: PFKP, PFKL, PFKM.
* D-myo-Inositol 1,4,5-trisphosphate <=> 1D-myo-Inositol 1,4-bisphosphate. D-myo-Inositol 1,4,5-trisphosphate + H2O <=> 1D-myo-Inositol 1,4-bisphosphate + Orthophosphate (R03394, EC 3.1.3.56). Catalysed by inositol polyphosphate 5-phosphatase INPP5J/K: INPP5K.
* myo-Inositol 4-phosphate <=> myo-Inositol. myo-Inositol 4-phosphate + H2O <=> myo-Inositol + Orthophosphate (R01186, EC 3.1.3.25). Catalysed by myo-inositol-1(or 4)-monophosphatase: IMPA1, IMPA2.
* D-myo-Inositol 1,4,5-trisphosphate <=> 1D-myo-Inositol 1,3,4,5-tetrakisphosphate. 1D-myo-Inositol 1,3,4,5-tetrakisphosphate + H2O <=> D-myo-Inositol 1,4,5-trisphosphate + Orthophosphate (R03434, EC 3.1.3.62). Catalysed by multiple inositol-polyphosphate phosphatase / 2,3-bisphosphoglycerate 3-phosphatase: MINPP1.
* 1D-myo-Inositol 1,3,4,5-tetrakisphosphate <=> 1D-myo-Inositol 1,3,4-trisphosphate. ATP + 1D-myo-Inositol 1,3,4-trisphosphate <=> ADP + 1D-myo-Inositol 1,3,4,5-tetrakisphosphate (R03428, EC 2.7.1.159). Catalysed by inositol-1,3,4-trisphosphate 5/6-kinase / inositol-tetrakisphosphate 1-kinase: ITPK1.
* D-myo-Inositol 1,4,5-trisphosphate <=> 1D-myo-Inositol 1,4,5,6-tetrakisphosphate. ATP + D-myo-Inositol 1,4,5-trisphosphate <=> ADP + 1D-myo-Inositol 1,4,5,6-tetrakisphosphate (R05800, EC 2.7.1.151). Catalysed by inositol-polyphosphate multikinase: IPMK.
* 1D-myo-Inositol 1,4,5,6-tetrakisphosphate <=> 1D-myo-Inositol 1,3,4,5,6-pentakisphosphate. ATP + 1D-myo-Inositol 1,4,5,6-tetrakisphosphate <=> ADP + 1D-myo-Inositol 1,3,4,5,6-pentakisphosphate (R05801, EC 2.7.1.151). Catalysed by inositol-polyphosphate multikinase: IPMK.
* 4-Aminobutyraldehyde <=> 4-Aminobutanoate. 4-Aminobutyraldehyde + NADP+ + H2O <=> 4-Aminobutanoate + NADPH + H+ (R01986, EC 1.2.1.3). Catalysed by aldehyde dehydrogenase family 9 member A1: ALDH9A1; aldehyde dehydrogenase family 7 member A1: ALDH7A1.
* 4-Aminobutyraldehyde <=> 4-Aminobutanoate. 4-Aminobutyraldehyde + NAD+ + H2O <=> 4-Aminobutanoate + NADH + H+ (R02549, EC 1.2.1.3). Catalysed by aldehyde dehydrogenase family 9 member A1: ALDH9A1; aldehyde dehydrogenase family 7 member A1: ALDH7A1.
* N-Methylputrescine <=> 1-Methylpyrrolinium. N-Methylputrescine + Oxygen + H+ <=> 1-Methylpyrrolinium + Hydrogen peroxide + Ammonia (R04027, EC 1.4.3.21). Catalysed by primary-amine oxidase: 128819902.
* Spermidine <=> Spermine. S-Adenosylmethioninamine + Spermidine <=> 5'-Methylthioadenosine + Spermine (R02869, EC 2.5.1.22). Catalysed by spermine synthase: SMS (128821236).
* 5-Hydroxy-L-tryptophan <=> 5-Hydroxy-N-formylkynurenine. 5-Hydroxy-L-tryptophan + Oxygen <=> 5-Hydroxy-N-formylkynurenine (R02702, EC 1.13.11.52). Catalysed by indoleamine 2,3-dioxygenase: 128820224.
* L-Noradrenaline <=> 3,4-Dihydroxymandelaldehyde. L-Noradrenaline + H2O + Oxygen <=> 3,4-Dihydroxymandelaldehyde + Ammonia + Hydrogen peroxide (R02532, EC 1.4.3.4). Catalysed by monoamine oxidase: MAOB, 128803902.
* 3,4-Dihydroxymandelaldehyde <=> L-Adrenaline. L-Adrenaline + H2O + Oxygen <=> 3,4-Dihydroxymandelaldehyde + Methylamine + Hydrogen peroxide (R02919, EC 1.4.3.4). Catalysed by monoamine oxidase: MAOB, 128803902.
* L-Adrenaline <=> L-Metanephrine. S-Adenosyl-L-methionine + L-Adrenaline <=> S-Adenosyl-L-homocysteine + L-Metanephrine (R02920, EC 2.1.1.6). Catalysed by catechol O-methyltransferase: TOMT, COMT.
* L-Metanephrine <=> 3-Methoxy-4-hydroxyphenylglycolaldehyde. L-Metanephrine + H2O + Oxygen <=> 3-Methoxy-4-hydroxyphenylglycolaldehyde + Hydrogen peroxide + Methylamine (R04894, EC 1.4.3.4). Catalysed by monoamine oxidase: MAOB, 128803902.
* 3-Methoxy-4-hydroxyphenylglycolaldehyde <=> 3-Methoxy-4-hydroxymandelate. 3-Methoxy-4-hydroxyphenylglycolaldehyde + NAD+ + H2O <=> 3-Methoxy-4-hydroxymandelate + NADH + H+ (R04891, EC 1.2.1.5). Catalysed by aldehyde dehydrogenase (NAD(P)+): 128808630.
* 3-Methoxy-4-hydroxyphenylglycolaldehyde <=> 3-Methoxy-4-hydroxymandelate. 3-Methoxy-4-hydroxyphenylglycolaldehyde + NADP+ + H2O <=> 3-Methoxy-4-hydroxymandelate + NADPH + H+ (R04892, EC 1.2.1.5). Catalysed by aldehyde dehydrogenase (NAD(P)+): 128808630.
* 3,4-Dihydroxymandelaldehyde <=> 3,4-Dihydroxyphenylethyleneglycol. 3,4-Dihydroxyphenylethyleneglycol + NAD+ <=> 3,4-Dihydroxymandelaldehyde + NADH + H+ (R04880, EC 1.1.1.1). Catalysed by S-(hydroxymethyl)glutathione dehydrogenase / alcohol dehydrogenase: 128806683.
* 3,4-Dihydroxyphenylethyleneglycol <=> 3-Methoxy-4-hydroxyphenylethyleneglycol. S-Adenosyl-L-methionine + 3,4-Dihydroxyphenylethyleneglycol <=> S-Adenosyl-L-homocysteine + 3-Methoxy-4-hydroxyphenylethyleneglycol (R04881, EC 2.1.1.6). Catalysed by catechol O-methyltransferase: TOMT, COMT.
* 3,4-Dihydroxymandelaldehyde <=> 3,4-Dihydroxymandelate. 3,4-Dihydroxymandelaldehyde + NAD+ + H2O <=> 3,4-Dihydroxymandelate + NADH + H+ (R04882, EC 1.2.1.5). Catalysed by aldehyde dehydrogenase (NAD(P)+): 128808630.
* 3,4-Dihydroxymandelate <=> 3-Methoxy-4-hydroxymandelate. S-Adenosyl-L-methionine + 3,4-Dihydroxymandelate <=> S-Adenosyl-L-homocysteine + 3-Methoxy-4-hydroxymandelate (R04887, EC 2.1.1.6). Catalysed by catechol O-methyltransferase: TOMT, COMT.
* 3,4-Dihydroxymandelaldehyde <=> 3,4-Dihydroxymandelate. 3,4-Dihydroxymandelaldehyde + NADP+ + H2O <=> 3,4-Dihydroxymandelate + NADPH + H+ (R04883, EC 1.2.1.5). Catalysed by aldehyde dehydrogenase (NAD(P)+): 128808630.
* L-Noradrenaline <=> L-Normetanephrine. S-Adenosyl-L-methionine + L-Noradrenaline <=> S-Adenosyl-L-homocysteine + L-Normetanephrine (R02534, EC 2.1.1.6). Catalysed by catechol O-methyltransferase: TOMT, COMT.
* L-Normetanephrine <=> 3-Methoxy-4-hydroxyphenylglycolaldehyde. L-Normetanephrine + H2O + Oxygen <=> 3-Methoxy-4-hydroxyphenylglycolaldehyde + Ammonia + Hydrogen peroxide (R04893, EC 1.4.3.4). Catalysed by monoamine oxidase: MAOB, 128803902.
* 3'-Phosphoadenylyl sulfate <=> Adenylyl sulfate. 3'-Phosphoadenylyl sulfate + H2O <=> Adenylyl sulfate + Orthophosphate (R00508, EC 3.1.3.7). Catalysed by 3'(2'), 5'-bisphosphate nucleotidase: BPNT1 (128805796); Golgi-resident PAP phosphatase: BPNT2 (128810212).
* D-Galactose <=> Galactitol. D-Galactose + NADH + H+ <=> Galactitol + NAD+ (R01093, EC 1.1.1.21). Catalysed by aldehyde reductase: 128807830, 128807962.
* D-Galactose <=> Galactitol. D-Galactose + NADPH + H+ <=> Galactitol + NADP+ (R01095, EC 1.1.1.21). Catalysed by aldehyde reductase: 128807830, 128807962.
* UDP-alpha-D-galactose <=> Lactose. UDP-alpha-D-galactose + D-Glucose <=> UDP + Lactose (R00503, EC 2.4.1.22). Catalysed by beta-1,4-galactosyltransferase 1: B4GALT1; beta-1,4-galactosyltransferase 2: B4GALT2.
* Lactose <=> alpha-D-Glucose + D-Galactose. Lactose + H2O <=> alpha-D-Glucose + D-Galactose (R01678, EC 3.2.1.108, 3.2.1.23). Catalysed by lactase-phlorizin hydrolase: LCT (128809643); beta-galactosidase: GLB1.
* Raffinose <=> Sucrose. Raffinose + H2O <=> D-Galactose + Sucrose (R01103, EC 3.2.1.22). Catalysed by alpha-galactosidase: GLA (128814336).
* Melibiose <=> D-Glucose. Melibiose + H2O <=> D-Galactose + D-Glucose (R01101, EC 3.2.1.22). Catalysed by alpha-galactosidase: GLA.
* D-Gal alpha 1->6D-Gal alpha 1->6D-Glucose <=> D-Galactose. D-Gal alpha 1->6D-Gal alpha 1->6D-Glucose + H2O <=> D-Galactose + Melibiose (R05549, EC 3.2.1.22). Catalysed by alpha-galactosidase: GLA.
* Raffinose <=> Stachyose. Stachyose + H2O <=> Raffinose + D-Galactose (R03634, EC 3.2.1.22). Catalysed by alpha-galactosidase: GLA.
* 1-Alkyl-2-acylglycerol <=> 1-Alkyl-2-acylglycerophosphoethanolamine. CDP-ethanolamine + 1-Alkyl-2-acylglycerol <=> CMP + 1-Alkyl-2-acylglycerophosphoethanolamine (R06364, EC 2.7.8.1). Catalysed by choline/ethanolamine phosphotransferase: CEPT1.
* sn-Glycerol 3-phosphate <=> Glycerone phosphate. sn-Glycerol 3-phosphate + NAD+ <=> Glycerone phosphate + NADH + H+ (R00842, EC 1.1.1.8). Catalysed by glycerol-3-phosphate dehydrogenase (NAD+): GPD1L (128812312), GPD1 (128821301).
* sn-Glycerol 3-phosphate <=> Glycerol. ATP + Glycerol <=> ADP + sn-Glycerol 3-phosphate (R00847, EC 2.7.1.30). Catalysed by glycerol kinase: GK (128804295).
* sn-Glycerol 3-phosphate <=> Glycerone phosphate. sn-Glycerol 3-phosphate + FAD <=> Glycerone phosphate + FADH2 (R00848, EC 1.1.5.3). Catalysed by glycerol-3-phosphate dehydrogenase: GPD2 (128809702).
* Acylglycerone phosphate <=> O-Alkylglycerone phosphate. Acylglycerone phosphate + Long-chain alcohol <=> O-Alkylglycerone phosphate + Long-chain acid anion (R04311, EC 2.5.1.26). Catalysed by alkyldihydroxyacetonephosphate synthase: AGPS (128809649).
* 1-Alkyl-2-acetyl-sn-glycerol <=> 2-Acetyl-1-alkyl-sn-glycero-3-phosphocholine. CDP-choline + 1-Alkyl-2-acetyl-sn-glycerol <=> CMP + 2-Acetyl-1-alkyl-sn-glycero-3-phosphocholine (R04321, EC 2.7.8.2). Catalysed by choline/ethanolamine phosphotransferase: CEPT1.
* 2-Acetyl-1-alkyl-sn-glycero-3-phosphocholine <=> 1-Organyl-2-lyso-sn-glycero-3-phosphocholine. Acetyl-CoA + 1-Organyl-2-lyso-sn-glycero-3-phosphocholine <=> CoA + 2-Acetyl-1-alkyl-sn-glycero-3-phosphocholine (R03437, EC 2.3.1.67). Catalysed by lysophosphatidylcholine acyltransferase / lyso-PAF acetyltransferase: LPCAT1 (128810785), LPCAT2 (128812894).
* 1-Organyl-2-lyso-sn-glycero-3-phosphocholine <=> 1-Radyl-2-acyl-sn-glycero-3-phosphocholine. Acyl-CoA + 1-Organyl-2-lyso-sn-glycero-3-phosphocholine <=> CoA + 1-Radyl-2-acyl-sn-glycero-3-phosphocholine (R03438, EC 2.3.1.23). Catalysed by lysophosphatidylcholine acyltransferase / lyso-PAF acetyltransferase: LPCAT1, LPCAT2.
* 1-Organyl-2-lyso-sn-glycero-3-phosphocholine <=> 1-Radyl-2-acyl-sn-glycero-3-phosphocholine. 1-Radyl-2-acyl-sn-glycero-3-phosphocholine + H2O <=> 1-Organyl-2-lyso-sn-glycero-3-phosphocholine + Carboxylate (R07387, EC 3.1.1.4). Catalysed by secretory phospholipase A2: 128803683, PLA2G12A, PLA2G12B, PLA2G10, PLA2G1B, 128818278, 128818282; phospholipase B1, membrane-associated: PLB1; cytosolic phospholipase A2: 128808613, PLA2G4F, 128808995; calcium-independent phospholipase A2: PLA2G6.
* 2-Acetyl-1-alkyl-sn-glycero-3-phosphocholine <=> 1-Organyl-2-lyso-sn-glycero-3-phosphocholine. 2-Acetyl-1-alkyl-sn-glycero-3-phosphocholine + H2O <=> 1-Organyl-2-lyso-sn-glycero-3-phosphocholine + Acetate (R04452, EC 3.1.1.47). Catalysed by platelet-activating factor acetylhydrolase IB subunit beta/gamma: PAFAH1B2 (128817962).
* 1,2-Diacyl-sn-glycerol <=> Phosphatidate. ATP + 1,2-Diacyl-sn-glycerol <=> ADP + Phosphatidate (R02240, EC 2.7.1.107). Catalysed by diacylglycerol kinase (ATP): DGKH (128803198), DGKI (128807639), DGKZ (128808862), 128812046, DGKD (128812333), DGKB (128813817), DGKK (128814486), DGKE (128816822), DGKQ (128822310).
* N-Acetyl-D-glucosamine 6-phosphate <=> D-Glucosamine 6-phosphate. N-Acetyl-D-glucosamine 6-phosphate + H2O <=> D-Glucosamine 6-phosphate + Acetate (R02059, EC 3.5.1.25). Catalysed by N-acetylglucosamine-6-phosphate deacetylase: AMDHD2 (128815614).
* cis-4-Hydroxy-D-proline <=> 1-Pyrroline-4-hydroxy-2-carboxylate. cis-4-Hydroxy-D-proline + Oxygen <=> 1-Pyrroline-4-hydroxy-2-carboxylate + Hydrogen peroxide (R04221, EC 1.4.3.3). Catalysed by D-amino-acid oxidase: DAO.
* 3-(Methylthio)propanoate <=> 1,2-Dihydroxy-5-(methylthio)pent-1-en-3-one. 1,2-Dihydroxy-5-(methylthio)pent-1-en-3-one + Oxygen <=> 3-(Methylthio)propanoate + Formate + CO (R07363, EC 1.13.11.53). Catalysed by 1,2-dihydroxy-3-keto-5-methylthiopentene dioxygenase: ADI1.
* Phytic acid <=> 1-Diphosinositol pentakisphosphate. ATP + Phytic acid <=> ADP + 1-Diphosinositol pentakisphosphate (R05799, EC 2.7.4.24). Catalysed by inositol-hexakisphosphate/diphosphoinositol-pentakisphosphate 1-kinase: PPIP5K1 (128813369), PPIP5K2 (128821562).
* 1-Diphosinositol pentakisphosphate <=> 1D-myo-Inositol 1,5-bis(diphosphate) 2,3,4,6-tetrakisphosphate. ATP + 1-Diphosinositol pentakisphosphate <=> ADP + 1D-myo-Inositol 1,5-bis(diphosphate) 2,3,4,6-tetrakisphosphate (R10548, EC 2.7.4.21). Catalysed by inositol-hexakisphosphate 5-kinase: IP6K1 (128813848), IP6K2 (128814195).
* Phytic acid <=> 5-PP-InsP5. ATP + Phytic acid <=> ADP + 5-PP-InsP5 (R09087, EC 2.7.4.21). Catalysed by inositol-hexakisphosphate 5-kinase: IP6K1, IP6K2.
* 5-PP-InsP5 <=> 1D-myo-Inositol 1,5-bis(diphosphate) 2,3,4,6-tetrakisphosphate. ATP + 5-PP-InsP5 <=> ADP + 1D-myo-Inositol 1,5-bis(diphosphate) 2,3,4,6-tetrakisphosphate (R08964, EC 2.7.4.24). Catalysed by inositol-hexakisphosphate/diphosphoinositol-pentakisphosphate 1-kinase: PPIP5K1, PPIP5K2.
